iPae_1146 (maxm4/paSAmcs): Methionine metabolism
Organism: Pseudomonas aeruginosa PAO1
7 reactions and 7 genes.

1. Acetyl-CoA:L-homoserine O-acetyltransferase (HSAT), EC 2.3.1.31
   Acetyl-CoA + L-Homoserine => CoA + O-Acetyl-L-homoserine  (cytoplasm)
   Genes: metX [PA0390]

2. cystathionine b-lyase reversible (CYSTLr), EC 4.4.1.8
   H2O + Cystathionine => Pyruvate + NH3 + Homocysteine  (cytoplasm)
   Genes: PA0400

3. adenosylhomocysteinase (AHC), EC 3.3.1.1
   H2O + S-Adenosyl-homocysteine <=> Adenosine + Homocysteine  (cytoplasm)
   Genes: sahH [PA0432]

4. 5-methyltetrahydropteroyltriglutamate-homocysteine S-methyltransferase (MET6), EC 2.1.1.14
   Homocysteine + 5-Methyltetrahydropteroyltri-L-glutamate <=> L-Methionine + Tetrahydropteroyltri-L-glutamate  (cytoplasm)
   Genes: metE [PA1927]

5. methionine adenosyltransferase (SAM1), EC 2.5.1.6
   H2O + ATP + L-Methionine => Phosphate + S-Adenosyl-L-methionine + PPi  (cytoplasm)
   Genes: metK [PA0546]

6. Adenosylmethionine decarboxylase (SPE2), EC 4.1.1.50
   H+ + S-Adenosyl-L-methionine => CO2 + S-Adenosylmethioninamine  (cytoplasm)
   Genes: speD [PA0654]

7. L-methionine-S-oxide reductase (trdrd) (METSR_S1), EC 1.8.4.13, 1.8.4.14
   H2O + Oxidized thioredoxin + L-Methionine <=> Reduced thioredoxin + L-Methionine S-oxide  (cytoplasm)
   Genes: msrA [PA5018]